Inorganic Ion Transport and Metabolism in an organism or community that the file does not name
Subsystem of Halomonas_RAST (EnuhBlaise/Halomonas-elongata-Genome-Scale-Model), a genome-scale metabolic model of an organism or community that the file does not name. It holds 51 reactions and 56 genes.
The model file names no subsystems; reactions are grouped by the subsystem or pathway that their identifiers have in BiGG, VMH, KEGG or MetaCyc, so a group may be only a fragment of its pathway.

1. Arsenate reductase, EC 1.20.4.1
   Arsenate + 2 Reduced glutathione → Arsenite + Oxidized glutathione + H2O  (cytosol)
   Genes: fig_6666666_879901_peg_226

2. Calcium / sodium antiporter (1:1)
   Calcium [cytosol] + Sodium [periplasm] ⇌ Sodium [cytosol] + Calcium [periplasm]
   Genes: fig_6666666_879901_peg_3662

3. Chloride transport out via proton antiport (2:1) (periplasm)
   H+ [cytosol] + 2 Chloride [periplasm] → 2 Chloride [cytosol] + H+ [periplasm]
   Genes: fig_6666666_879901_peg_692

4. Cobalt (Co+2) transport out via proton antiport (periplasm)
   Co2+ [cytosol] + H+ [periplasm] → H+ [cytosol] + Co2+ [periplasm]
   Genes: fig_6666666_879901_peg_1678

5. Iron (II) transport via ABC system (periplasm)
   ATP [cytosol] + H2O [cytosol] + Fe2+ [periplasm] → ADP [cytosol] + Fe2+ [cytosol] + H+ [cytosol] + Phosphate [cytosol]
   Genes: fig_6666666_879901_peg_3443 or fig_6666666_879901_peg_553

6. Iron (III) transport via ABC system (periplasm to cytoplasm), EC 3.6.3.30
   ATP [cytosol] + H2O [cytosol] + Fe3+ [periplasm] → ADP [cytosol] + Fe3+ [cytosol] + H+ [cytosol] + Phosphate [cytosol]
   Genes: fig_6666666_879901_peg_2676 and fig_6666666_879901_peg_3322 and fig_6666666_879901_peg_3324

7. Iron transport from ferric-dicitrate via ABC system (periplasm)
   ATP [cytosol] + H2O [cytosol] + Fe(III)dicitrate [periplasm] → ADP [cytosol] + 2 Citrate [cytosol] + Fe3+ [cytosol] + H+ [cytosol] + Phosphate [cytosol]
   Genes: fig_6666666_879901_peg_2029 or fig_6666666_879901_peg_3760 or (fig_6666666_879901_peg_2029 and fig_6666666_879901_peg_3760) or (fig_6666666_879901_peg_2046 and fig_6666666_879901_peg_2047 and fig_6666666_879901_peg_2048)

8. Ferric 2,3-dihydroxybenzoylserine transport via ABC system (periplasm)
   ATP [cytosol] + H2O [cytosol] + Ferric 2,3-dihydroxybenzoylserine [periplasm] → ADP [cytosol] + Ferric 2,3-dihydroxybenzoylserine [cytosol] + H+ [cytosol] + Phosphate [cytosol]
   Genes: fig_6666666_879901_peg_2030 or (fig_6666666_879901_peg_2028 and fig_6666666_879901_peg_2029 and fig_6666666_879901_peg_2030)

9. Release of Fe(III) from ferric 2,3-dihydroxybenzoylserine
   Ferric 2,3-dihydroxybenzoylserine → 2,3-dihydroxybenzoylserine + Fe3+  (cytosol)

10. Ferric-dicitrate transport via ABC system (periplasm)
   ATP [cytosol] + H2O [cytosol] + Fe(III)hydroxamate [periplasm] → ADP [cytosol] + Fe(III)hydroxamate [cytosol] + H+ [cytosol] + Phosphate [cytosol]
   Genes: fig_6666666_879901_peg_2046 and fig_6666666_879901_peg_2047 and fig_6666666_879901_peg_2048

11. Fe(III)hydroxamate reductase
   2 Fe(III)hydroxamate + Reduced riboflavin → 2 Fe2+ + 2 Fe(III)hydoxamate, unloaded + 2 H+ + Riboflavin  (cytosol)

12. Fe(III)hydroxamate unloaded secretion
   Fe(III)hydoxamate, unloaded [cytosol] + H+ [periplasm] → H+ [cytosol] + Fe(III)hydoxamate, unloaded [periplasm]

13. Fe(III)hydroxamate unloaded secretion (extracellular)
   Fe(III)hydoxamate, unloaded [periplasm] + H+ [periplasm] → H+ [cytosol] + Fe(III)hydoxamate, unloaded [extracellular space]

14. Ferrichrome transport via ABC system (periplasm), EC 3.6.3.34
   ATP [cytosol] + H2O [cytosol] + Ferrichrome [periplasm] → ADP [cytosol] + Ferrichrome [cytosol] + H+ [cytosol] + Phosphate [cytosol]
   Genes: fig_6666666_879901_peg_2046 and fig_6666666_879901_peg_2047 and fig_6666666_879901_peg_2048

15. Ferrichrome reductase
   2 Ferrichrome + Reduced FMN → 2 Fe2+ + 2 Ferrichrome minus Fe(III) + FMN + 2 H+  (cytosol)

16. Ferrichrome (minus Fe) secretion (to periplasm)
   Ferrichrome minus Fe(III) [cytosol] + H+ [periplasm] → H+ [cytosol] + Ferrichrome minus Fe(III) [periplasm]

17. Ferrichrome (minus Fe) secretion (to extracellular)
   Ferrichrome minus Fe(III) [periplasm] + H+ [periplasm] → H+ [cytosol] + Ferrichrome minus Fe(III) [extracellular space]

18. Fe-enterobactin transport via ABC system (periplasm), EC 3.6.3.34
   ATP [cytosol] + H2O [cytosol] + Fe-enterobactin [periplasm] → ADP [cytosol] + Fe-enterobactin [cytosol] + H+ [cytosol] + Phosphate [cytosol]
   Genes: fig_6666666_879901_peg_2030 or (fig_6666666_879901_peg_2028 and fig_6666666_879901_peg_2029 and fig_6666666_879901_peg_2030)

19. Fe-enterobactin reduction (Fe(III)-unloading)
   2 Fe-enterobactin + Reduced riboflavin → 2 Enterochelin + 2 Fe2+ + 2 H+ + Riboflavin  (cytosol)

20. Enterochelin transport (secretion periplasm)
   Enterochelin [periplasm] + H+ [periplasm] → H+ [cytosol] + Enterochelin [extracellular space]
   Genes: fig_6666666_879901_peg_3439

21. Ferroxamine transport via ABC system (periplasm)
   ATP [cytosol] + H2O [cytosol] + Ferroxamine [periplasm] → ADP [cytosol] + Ferroxamine [cytosol] + H+ [cytosol] + Phosphate [cytosol]
   Genes: fig_6666666_879901_peg_2046 and fig_6666666_879901_peg_2047 and fig_6666666_879901_peg_2048

22. Ferroxamine reductase
   FADH2 + 2 Ferroxamine → FAD + 2 Fe2+ + 2 Ferroxamine minus Fe(3) + 2 H+  (cytosol)
   Genes: fig_6666666_879901_peg_2054

23. Ferroxamine (minus Fe3) secretion (to periplasm)
   Ferroxamine minus Fe(3) [cytosol] + H+ [periplasm] → H+ [cytosol] + Ferroxamine minus Fe(3) [periplasm]

24. Ferroxamine (minus Fe3) secretion (to extracellular)
   Ferroxamine minus Fe(3) [periplasm] + H+ [periplasm] → H+ [cytosol] + Ferroxamine minus Fe(3) [extracellular space]

25. Ferroxamine reductase
   2 Ferroxamine + Reduced FMN → 2 Fe2+ + 2 Ferroxamine minus Fe(3) + FMN + 2 H+  (cytosol)
   Genes: fig_6666666_879901_peg_2054

26. Ferroxamine reductase
   2 Ferroxamine + Reduced riboflavin → 2 Fe2+ + 2 Ferroxamine minus Fe(3) + 2 H+ + Riboflavin  (cytosol)
   Genes: fig_6666666_879901_peg_2054

27. Magnesium (Mg+2) ABC transporter (ubtake, periplasm), EC 3.6.3.2
   ATP [cytosol] + H2O [cytosol] + Magnesium [periplasm] → ADP [cytosol] + H+ [cytosol] + Magnesium [cytosol] + Phosphate [cytosol]
   Genes: fig_6666666_879901_peg_225 or fig_6666666_879901_peg_673

28. Molybdate transport via ABC system (periplasm), EC 3.6.3.29
   ATP [cytosol] + H2O [cytosol] + Molybdate [periplasm] → ADP [cytosol] + H+ [cytosol] + Molybdate [cytosol] + Phosphate [cytosol]
   Genes: (fig_6666666_879901_peg_1721 and fig_6666666_879901_peg_2517) or (fig_6666666_879901_peg_511 and fig_6666666_879901_peg_512) or (fig_6666666_879901_peg_511 and fig_6666666_879901_peg_513) or (fig_6666666_879901_peg_1721 and fig_6666666_879901_peg_2516 and fig_6666666_879901_peg_2517) or (fig_6666666_879901_peg_511 and fig_6666666_879901_peg_512 and fig_6666666_879901_peg_513) or (fig_6666666_879901_peg_511 and fig_6666666_879901_peg_513 and fig_6666666_879901_peg_514) or (fig_6666666_879901_peg_511 and fig_6666666_879901_peg_512 and fig_6666666_879901_peg_513 and fig_6666666_879901_peg_514)

29. Nitrious oxide transport (diffusion)
   Nitrous oxide [periplasm] ⇌ Nitrous oxide [cytosol]
   Genes: none (spontaneous)

30. Sodium proton antiporter (H:NA is 1.5) (periplasm)
   2 Sodium [cytosol] + 3 H+ [periplasm] → 3 H+ [cytosol] + 2 Sodium [periplasm]
   Genes: fig_6666666_879901_peg_2693

31. Sodium transport out via proton antiport (cytoplasm to periplasm)
   Sodium [cytosol] + H+ [periplasm] → H+ [cytosol] + Sodium [periplasm]
   Genes: fig_6666666_879901_peg_1336 or fig_6666666_879901_peg_1842 or fig_6666666_879901_peg_3038 or fig_6666666_879901_peg_525 or fig_6666666_879901_peg_756

32. Ammonia reversible transport (periplasm)
   Ammonium [periplasm] ⇌ Ammonium [cytosol]
   Genes: none (spontaneous)

33. Nitrate transport in via nitrite antiport (periplasm)
   Nitrite [cytosol] + Nitrate [periplasm] → Nitrate [cytosol] + Nitrite [periplasm]
   Genes: fig_6666666_879901_peg_3826

34. NO transport (diffusion)
   Nitric oxide [periplasm] ⇌ Nitric oxide [cytosol]
   Genes: none (spontaneous)

35. O2 transport via diffusion (periplasm)
   O2 [periplasm] ⇌ O2 [cytosol]
   Genes: none (spontaneous)

36. Phosphate transport via ABC system (uptake, periplasm), EC 3.6.3.27
   ATP [cytosol] + H2O [cytosol] + Phosphate [periplasm] → ADP [cytosol] + H+ [cytosol] + 2 Phosphate [cytosol]
   Genes: fig_6666666_879901_peg_1838 or fig_6666666_879901_peg_1841 or (fig_6666666_879901_peg_2397 and fig_6666666_879901_peg_2398 and fig_6666666_879901_peg_2399 and fig_6666666_879901_peg_2400)

37. Salmochelin S4 Fe III transport via ABC system periplasm
   ATP [cytosol] + H2O [cytosol] + Salmochelin-S4-Fe-III [periplasm] → ADP [cytosol] + H+ [cytosol] + Phosphate [cytosol] + Salmochelin-S4-Fe-III [cytosol]
   Genes: fig_6666666_879901_peg_2030 or (fig_6666666_879901_peg_2028 and fig_6666666_879901_peg_2029 and fig_6666666_879901_peg_2030) or (fig_6666666_879901_peg_2029 and fig_6666666_879901_peg_2127 and fig_6666666_879901_peg_2129)

38. Salmochelin S4 Fe III reduction Fe III unloading
   Reduced FMN + 2 Salmochelin-S4-Fe-III → 2 Fe2+ + FMN + 2 H+ + 2 Salmochelin-S4  (cytosol)

39. Salmochelin S4 transport secretion periplasm
   H+ [periplasm] + Salmochelin-S4 [periplasm] → H+ [cytosol] + Salmochelin-S4 [extracellular space]

40. Sulfate transport via ABC system (periplasm), EC 3.6.3.25
   ATP [cytosol] + H2O [cytosol] + Sulfate [periplasm] → ADP [cytosol] + H+ [cytosol] + Phosphate [cytosol] + Sulfate [cytosol]
   Genes: fig_6666666_879901_peg_1636 or fig_6666666_879901_peg_1900 or (fig_6666666_879901_peg_1721 and fig_6666666_879901_peg_2517) or (fig_6666666_879901_peg_511 and fig_6666666_879901_peg_512) or (fig_6666666_879901_peg_511 and fig_6666666_879901_peg_513) or (fig_6666666_879901_peg_1721 and fig_6666666_879901_peg_2516 and fig_6666666_879901_peg_2517) or (fig_6666666_879901_peg_511 and fig_6666666_879901_peg_512 and fig_6666666_879901_peg_513) or (fig_6666666_879901_peg_511 and fig_6666666_879901_peg_513 and fig_6666666_879901_peg_514) or (fig_6666666_879901_peg_511 and fig_6666666_879901_peg_512 and fig_6666666_879901_peg_513 and fig_6666666_879901_peg_514)

41. Thiosulfate transport via ABC system (periplasm), EC 3.6.3.25
   ATP [cytosol] + H2O [cytosol] + Thiosulfate [periplasm] → ADP [cytosol] + H+ [cytosol] + Phosphate [cytosol] + Thiosulfate [cytosol]
   Genes: fig_6666666_879901_peg_1636 or (fig_6666666_879901_peg_511 and fig_6666666_879901_peg_512) or (fig_6666666_879901_peg_511 and fig_6666666_879901_peg_513) or (fig_6666666_879901_peg_511 and fig_6666666_879901_peg_512 and fig_6666666_879901_peg_513) or (fig_6666666_879901_peg_511 and fig_6666666_879901_peg_513 and fig_6666666_879901_peg_514) or (fig_6666666_879901_peg_511 and fig_6666666_879901_peg_512 and fig_6666666_879901_peg_513 and fig_6666666_879901_peg_514)

42. Cadmium (Cd+2) transport out via proton antiport (periplasm)
   Cadmium [cytosol] + H+ [periplasm] → H+ [cytosol] + Cadmium [periplasm]
   Genes: fig_6666666_879901_peg_1678

43. Cadmium (+2) transport in via permease (no H+)
   Cadmium [periplasm] → Cadmium [cytosol]

44. Potassium transport in via proton symport (periplasm)
   H+ [periplasm] + Potassium [periplasm] → H+ [cytosol] + Potassium [cytosol]
   Genes: fig_6666666_879901_peg_1435 or fig_6666666_879901_peg_1436 or (fig_6666666_879901_peg_1435 and fig_6666666_879901_peg_1436)

45. Potassium transport out via proton antiport (periplasm)
   Potassium [cytosol] + H+ [periplasm] → H+ [cytosol] + Potassium [periplasm]
   Genes: fig_6666666_879901_peg_1336 or fig_6666666_879901_peg_1452 or fig_6666666_879901_peg_1842 or fig_6666666_879901_peg_460 or fig_6666666_879901_peg_756

46. Manganese (Mn+2) transport out via proton antiport (periplasm)
   Mn2+ [cytosol] + H+ [periplasm] → H+ [cytosol] + Mn2+ [periplasm]
   Genes: fig_6666666_879901_peg_1678

47. Manganese Mn2 transport via ABC system periplasm, EC 3.6.3.35
   ATP [cytosol] + H2O [cytosol] + Mn2+ [periplasm] → ADP [cytosol] + H+ [cytosol] + Mn2+ [cytosol] + Phosphate [cytosol]
   Genes: fig_6666666_879901_peg_1682 or (fig_6666666_879901_peg_783 and fig_6666666_879901_peg_785)

48. Nickle (Ni+2) transport out via proton antiport (periplasm)
   Nickel [cytosol] + H+ [periplasm] → H+ [cytosol] + Nickel [periplasm]
   Genes: fig_6666666_879901_peg_1678

49. Nickel transport via ABC system (uptake, periplasm), EC 3.6.3.24
   ATP [cytosol] + H2O [cytosol] + Nickel [periplasm] → ADP [cytosol] + H+ [cytosol] + Nickel [cytosol] + Phosphate [cytosol]
   Genes: fig_6666666_879901_peg_1620

50. Zinc (Zn+2) transport out via proton antiport (periplasm)
   Zinc [cytosol] + H+ [periplasm] → H+ [cytosol] + Zinc [periplasm]
   Genes: fig_6666666_879901_peg_1678

51. Zinc (Zn+2) transport via ABC system (periplasm), EC 3.6.3.5
   ATP [cytosol] + H2O [cytosol] + Zinc [periplasm] → ADP [cytosol] + H+ [cytosol] + Phosphate [cytosol] + Zinc [cytosol]
   Genes: fig_6666666_879901_peg_1682 or fig_6666666_879901_peg_2871 or (fig_6666666_879901_peg_3342 and fig_6666666_879901_peg_3343) or (fig_6666666_879901_peg_3341 and fig_6666666_879901_peg_3342 and fig_6666666_879901_peg_3343)